One subsystem of Generic genome-scale metabolic model of Homo sapiens (QuantitativeBiology/ai-hackathon-humangem), a genome-scale metabolic model of Homo sapiens: 16 reactions and 10 genes.

- D-xylose + H+ + NADPH <=> NADP+ + xylitol in the cytosol. xylitol:NADP+ oxidoreductase (EC 1.1.1.21), encoded by AKR1B1.
- NAD+ + xylitol => H+ + L-xylulose + NADH in the cytosol. xylitol:NAD oxidoreductase (EC 1.1.1.15), no gene assigned. PMID 13373783.
- H+ + L-xylulose + NADPH => NADP+ + xylitol in the cytosol. Xylitol:NADP+ 4-oxidoreductase (L-xylulose-forming) (EC 1.1.1.10), encoded by DCXR. PMID 28341, 4397414, 6821187.
- NAD+ + xylitol => D-xylulose + H+ + NADH in the cytosol. xylitol:NAD+ 2-oxidoreductase (D-xylulose-forming) (EC 1.1.1.9), encoded by SORD.
- ADP + D-xylulose-5-phosphate + H+ <=> ATP + D-xylulose in the cytosol. ATP:D-xylulose 5-phosphotransferase (EC 2.7.1.17), encoded by XYLB.
- H+ + L-xylulose + NADH <=> L-arabitol + NAD+ in the cytosol. L-arabinitol:NAD+ 4-oxidoreductase (L-xylulose-forming), no gene assigned.
- 3-dehydro-L-gulonate + H+ <=> CO2 + L-xylulose in the cytosol. 3-Dehydro-L-gulonate carboxy-lyase, no gene assigned.
- D-xylose + NADP+ => D-xylonolactone + H+ + NADPH in the cytosol. D-xylose:NADP+ 1-oxidoreductase (EC 1.1.1.179), encoded by DHDH.
- H+ + L-arabinose + NADPH => L-arabitol + NADP+ in the cytosol. L-Arabitol:NADP+ 1-oxidoreductase (EC 1.1.1.21, 1.1.1.2), encoded by AKR7A2 or AKR1B1 or AKR1A1.
- glucuronate + H+ + NADPH <=> L-gulonate + NADP+ in the endoplasmic reticulum. L-gulonate:NADP+ 6-oxidoreductase (EC 1.1.1.19, 1.1.1.2), encoded by AKR1A1.
- 3-dehydro-L-gulonate + H+ + NADH <=> L-gulonate + NAD+ in the cytosol. L-Gulonate:NAD+ 3-oxidoreductase (EC 1.1.1.45), encoded by CRYL1.
- glucuronate + H+ + NADPH <=> L-gulonate + NADP+ in the cytosol. L-gulonate:NADP+ 6-oxidoreductase (EC 1.1.1.2), encoded by AKR1A1. PMID 1748675.
- ATP + D-ribulose => ADP + H+ + ribulose-5-phosphate in the cytosol. ATP:D-ribulose 5-phosphotransferase (EC 2.7.1.15), encoded by RBKS.
- H2O + UDP-glucuronate => D-glucuronate 1-phosphate + 2 H+ + UMP in the cytosol. ALG5 dolichyl-phosphate beta-glucosyltransferase (UDP-glucuronate) (EC 2.4.1.117), encoded by ALG5.
- D-glucuronate 1-phosphate + H2O => glucuronate + Pi in the cytosol. D-glucuronate 1-phosphate hydrolysis, no gene assigned.
- H2O + UDP-glucuronate => glucuronate + H+ + UDP in the cytosol. UDP-glucuronate glucuronohydrolase (EC 4.1.1.35), no gene assigned.

Genes: DCXR, AKR1B1, SORD, DHDH, XYLB, AKR1A1, AKR7A2, CRYL1, RBKS, ALG5

Subsystem: Pentose and glucuronate interconversions